bin8.mdl (vicru93/Community-scale-metabolic-modelling-in-AD): Amino sugar and nucleotide sugar metabolism
Organism: an organism or community that the file does not name
6 reactions and 9 genes.
The model file names no subsystems; reactions are grouped by the subsystem or pathway that their identifiers have in BiGG, VMH, KEGG or MetaCyc, so a group may be only a fragment of its pathway.

1. UDP-N-acetylmuramate:NADP+ oxidoreductase, EC 1.3.1.98, 1.1.1.158
   NADP + UDP-MurNAc <=> NADPH + H+ + UDP-N-acetylglucosamine enolpyruvate  (cytosol)
   Genes: (bin8_SPAdes_re-assembly_contigs.fa_assembly.RAST.CDS.673_mRNA and bin8_SPAdes_re-assembly_contigs.fa_assembly.RAST.CDS.673) or bin8_SPAdes_re-assembly_contigs.fa_assembly.RAST.CDS.673

2. Phosphoenolpyruvate:UDP-N-acetyl-D-glucosamine 1-carboxyvinyl-transferase, EC 2.5.1.7
   UDP-N-acetylglucosamine + Phosphoenolpyruvate => Phosphate + UDP-N-acetylglucosamine enolpyruvate  (cytosol)
   Genes: bin8_SPAdes_re-assembly_contigs.fa_assembly.RAST.CDS.1175_mRNA and bin8_SPAdes_re-assembly_contigs.fa_assembly.RAST.CDS.1175 and bin8_SPAdes_re-assembly_contigs.fa_assembly.RAST.CDS.871_mRNA and bin8_SPAdes_re-assembly_contigs.fa_assembly.RAST.CDS.871

3. N-acetyl-D-glucosamine 2-epimerase, EC 5.1.3.8, 2.7.1.59
   N-Acetyl-D-glucosamine <=> N-Acetyl-D-mannosamine  (cytosol)
   Genes: bin8_SPAdes_re-assembly_contigs.fa_assembly.RAST.CDS.1549_mRNA and bin8_SPAdes_re-assembly_contigs.fa_assembly.RAST.CDS.1549

4. D-Glucosamine 1-phosphate 1,6-phosphomutase, EC 5.4.2.10
   D-Glucosamine1-phosphate <=> D-Glucosamine phosphate  (cytosol)
   Genes: bin8_SPAdes_re-assembly_contigs.fa_assembly.RAST.CDS.239

5. N-Acetyl-D-glucosamine-6-phosphate amidohydrolase, EC 3.5.1.25
   Acetate + D-Glucosamine phosphate => H2O + N-Acetyl-D-glucosamine 6-phosphate  (cytosol)

6. N-Acetyl-D-glucosamine 1-phosphate 1,6-phosphomutase, EC 5.4.2.3
   N-Acetyl-D-glucosamine 6-phosphate => N-Acetyl-D-glucosamine1-phosphate  (cytosol)

Genes: bin8_SPAdes_re-assembly_contigs.fa_assembly.RAST.CDS.673_mRNA, bin8_SPAdes_re-assembly_contigs.fa_assembly.RAST.CDS.673, bin8_SPAdes_re-assembly_contigs.fa_assembly.RAST.CDS.1175_mRNA, bin8_SPAdes_re-assembly_contigs.fa_assembly.RAST.CDS.1175, bin8_SPAdes_re-assembly_contigs.fa_assembly.RAST.CDS.871_mRNA, bin8_SPAdes_re-assembly_contigs.fa_assembly.RAST.CDS.871, bin8_SPAdes_re-assembly_contigs.fa_assembly.RAST.CDS.1549_mRNA, bin8_SPAdes_re-assembly_contigs.fa_assembly.RAST.CDS.1549, bin8_SPAdes_re-assembly_contigs.fa_assembly.RAST.CDS.239